Organism: Rattus norvegicus
Category: Metabolic
Propagated by homology from PW020462

## Reactions among these elements
1. Dihydroxyacetone phosphate + NADH => Glycerol 3-phosphate + NAD; catalyst: Glycerol-3-phosphate dehydrogenase [NAD(+)], cytoplasmic
2. Docosanoyl-CoA + Glycerol 3-phosphate => Coenzyme A + LysoPA(22:0/0:0); catalyst: Glycerol-3-phosphate acyltransferase (Gpat2)
3. LysoPA(22:0/0:0) + Eicosanoyl-CoA => Coenzyme A + PA(22:0/20:0); catalyst: 1-Acyl-sn-glycerol-3-phosphate acyltransferase
4. PA(22:0/20:0) + Water => DG(22:0/20:0/0:0) + Phosphate; catalyst: Phosphatidate phosphatase
5. DG(22:0/20:0/0:0) + Docosahexaenoyl-CoA => TG(22:0/20:0/22:6(4Z,7Z,10Z,13Z,16Z,19Z)) + Coenzyme A; catalyst: Diacylglycerol O-acyltransferase

## Proteins
Glycerol-3-phosphate dehydrogenase [NAD(+)], cytoplasmic (Gpd1, Q5I0F4)

## Metabolites
Coenzyme A; DG(22:0/20:0/0:0); Dihydroxyacetone phosphate; Docosahexaenoyl-CoA; Docosanoyl-CoA; Eicosanoyl-CoA; Glycerol 3-phosphate; Hydrogen Ion; LysoPA(22:0/0:0); NAD; NADH; PA(22:0/20:0); Phosphate; TG(22:0/20:0/22:6(4Z,7Z,10Z,13Z,16Z,19Z)); Water

## Description
A triglyceride (TG, triacylglycerol, TAG, or triacylglyceride) is an ester derived from glycerol and three fatty acids. Triglycerides are the main constituents of body fat in humans and other animals, as well as vegetable fat. They are also present in the blood to enable the bidirectional transference of adipose fat and blood glucose from the liver, and are a major component of human skin oils. (Wikipedia) De novo biosynthesis of triglycerides is also known as the phosphatidic acid pathway, and it is mainly associated with the liver and adipose tissue. All membrane-localized enzymes are coloured dark green in the image. First, dihydroxyacetone phosphate (or glycerone phosphate) from glycolysis is used by the cytosolic enzyme glycerol-3-phosphate dehydrogenase [NAD(+)] to synthesize sn-glycerol 3-phosphate. Second, the mitochondrial outer membrane enzyme glycerol-3-phosphate acyltransferase esterifies an acyl-group to the sn-1 position of sn-glycerol 3-phosphate to form 1-acyl-sn-glycerol 3-phosphate (lysophosphatidic acid or LPA). The next three steps are localized to the endoplasmic reticulum membrane. The enzyme 1-acyl-sn-glycerol-3-phosphate acyltransferase converts LPA into phosphatidic acid (1,2-diacyl-sn-glycerol 3-phosphate) by esterifying an acyl-group to the sn-2 position of the glycerol backbone. Next, magnesium-dependent phosphatidate phosphatase catalyzes the conversion of phosphatidic acid into diacylglycerol. Last, the enzyme diacylglycerol O-acyltransferase synthesizes triacylglycerol from diacylglycerol and a fatty acyl-CoA.

Pathway: De Novo Triacylglycerol Biosynthesis TG(22:0/20:0/22:6(4Z,7Z,10Z,13Z,16Z,19Z)) (PW171119)